AGORA2 Acinetobacter pittii CIP 70 29: Inositol phosphate metabolism
Organism: Acinetobacter pittii CIP 70 29
8 reactions and 13 genes.

1. 1-Phosphatidyl-1D-Myo-Inositol-3, 4-Bisphosphate 4-Phosphohydrolase (HMR_6549), EC 3.1.3.66
   H2O + 1-phosphatidyl-1D-myo-inositol 3,4-bisphosphate(5-) => 1-phosphatidyl-1D-myo-inositol 3-phosphate(3-) + phosphate  (cytosol)
   Genes: F928_RS13635
   Rhea 17196; KEGG R07299

2. Inositol-1, 4, 5-Trisphosphate 3-Kinase (MI145PK)
   ATP + 1D-myo-inositol 1,4,5-trisphosphate(6-) => ADP + H+ + 1D-myo-inositol 1,3,4,5-tetrakisphosphate(8-)  (cytosol)
   Genes: F928_RS13830 or WP_002121338.1
   MetaNetX MNXR101564

3. Myo-Inositol 1-Phosphatase (MI1PP), EC 3.1.3.25
   H2O + 1D-myo-inositol 1-phosphate(2-) => myo-inositol + phosphate  (cytosol)
   Genes: F928_RS16865
   Rhea 27673; KEGG R01185; MetaNetX MNXR101570

4. Inositol-3, 4-Bisphosphate 4-Phosphatase (MI34PP), EC 3.1.3.66
   H2O + 1D-myo-Inositol 3,4-bisphosphate => 1D-myo-inositol 3-phosphate(2-) + phosphate  (cytosol)
   Genes: F928_RS13635
   MetaNetX MNXR100776

5. Myo-Inositol 3-Phosphatase (MI3PP), EC 3.1.3.25
   H2O + 1D-myo-inositol 3-phosphate(2-) => myo-inositol + phosphate  (cytosol)
   Genes: F928_RS16865
   Rhea 30742; KEGG R01187; MetaNetX MNXR101574

6. Myo-Inositol 4-Phosphatase (MI4PP), EC 3.1.3.25
   H2O + 1D-myo-inositol 4-phosphate(2-) => myo-inositol + phosphate  (cytosol)
   Genes: F928_RS16865
   Rhea 30738; KEGG R01186; MetaNetX MNXR101579

7. myo-Inositol-hexakisphosphate 6-phosphohydrolase (MINOHPPH)
   H2O + myo-inositol hexakisphosphate(12-) <=> myo-inositol 1,3,4,5,6-pentakisphosphate(10-) + phosphate  (cytosol)
   Genes: F928_RS16530 or WP_002118401.1 or F928_RS19775 or F928_RS15510 or WP_002116438.1 or F928_RS05220 or F928_RS06510 or F928_RS18310

8. ATP:1-phosphatidyl-1D-myo-inositol-4-phosphate 5-phosphotransferase (PMIPPT)
   ATP + 1-phosphatidyl-1D-myo-inositol 4-phosphate(3-) <=> ADP + H+ + phosphatidylinositol 4,5-bisphosphate  (cytosol)
   Genes: WP_002116987.1

Genes: F928_RS13635, F928_RS13830, WP_002121338.1, F928_RS16865, F928_RS16530, WP_002118401.1, F928_RS19775, F928_RS15510, WP_002116438.1, F928_RS05220, F928_RS06510, F928_RS18310, WP_002116987.1